# Tryptophan metabolism - Helicobacter pylori UM066
KEGG pathway hpyu00380
Organism: Helicobacter pylori UM066 (Prokaryotes > Bacteria > Campylobacterota > Helicobacter)
Genes are placed on KEGG's reference pathway by orthology. The organism may not use every step.
Class: Metabolism > Amino acid metabolism

Reactions
  3-Hydroxyanthranilate => Cinnavalininate. 2 3-Hydroxyanthranilate + 4 Oxygen <=> Cinnavalininate + 2 Superoxide + 2 Hydrogen peroxide + 2 H+ (R02670, EC 1.11.1.6). Catalysed by catalase: K751_05120, K751_05080.
  (Indol-3-yl)acetamide => Indole-3-acetate. (Indol-3-yl)acetamide + H2O <=> Indole-3-acetate + Ammonia (R03096, EC 3.5.1.4). Catalysed by amidase: amiE (K751_05970).
  Acetoacetyl-CoA => Acetyl-CoA. 2 Acetyl-CoA <=> CoA + Acetoacetyl-CoA (R00238, EC 2.3.1.9). Catalysed by acetyl-CoA C-acetyltransferase: K751_03935.
